AGORA2 Acinetobacter pittii TG6411: Biotin metabolism
Organism: Acinetobacter pittii TG6411
15 reactions and 8 genes.

reaction | equation | compartment | EC | gene rule | PMID
8-amino-7-oxononanoate synthase | L-alanine + H+ + Pimeloyl-CoA ⇌ 8-Amino-7-oxononanoate + CO2 + CoA | cytosol | 2.3.1.47 | - | -
adenosylmethionine-8-amino-7-oxononanoate transaminase | 8-Amino-7-oxononanoate + S-Adenosyl-L-methionine ⇌ S-Adenosyl-4-methylthio-2-oxobutanoate + 7,8-Diaminononanoate | cytosol | 2.6.1.62 | 1221309.3.2385.peg | -
dethiobiotin synthase | ATP + CO2 + 7,8-Diaminononanoate → ADP + Dethiobiotin + 3 H+ + phosphate | cytosol | 6.3.3.3 | 1221309.3.2388.peg | -
Biotin synthase | S-Adenosyl-L-methionine + Dethiobiotin + Sulfur → Biotin + 5-Deoxyadenosine + H+ + L-methionine | cytosol | 2.8.1.6 | 1221309.3.1818.peg | -
biotin-carboxyl-carrier-protein:carbon-dioxide ligase (ADP-forming) | Holocarboxylase (biotin covalent bound to Lys residue of apoC) + ATP + Bicarbonate → ADP + Carboxybiotin-carboxyl-carrier protein + H+ + phosphate | cytosol | - | ((B801_RS0114605 or B801_RS0104840) and unknown gene and (B801_RS0114605 or B801_RS0104845) and unknown gene) or WP_017399664.1 | -
Malonyl-CoA methyltransferase BioC | S-Adenosyl-L-methionine + Malonyl-CoA → S-Adenosyl-L-homocysteine + Malonyl-CoA methyl ester | cytosol | 2.1.1.197 | - | -
Malonyl-CoA condensation catalyzed by FabH | H+ + Malonyl-[acyl-carrier protein] + Malonyl-CoA methyl ester → 3-ketoglutaryl-ACP methyl ester + CO2 + CoA | cytosol | - | - | -
3-ketoacyl-ACP-reductase (FabG) | 3-ketoglutaryl-ACP methyl ester + H+ + NADPH → 3-hydroxyglutaryl-ACP methyl ester + NADP+ | cytosol | - | - | -
3-hydroxyacyl-ACP-dehydratase (FabZ) | 3-hydroxyglutaryl-ACP methyl ester → Enoylglutaryl-ACP methyl ester + H2O | cytosol | - | - | -
Enoyl-ACP-reductase (FabI) | Enoylglutaryl-ACP methyl ester + H+ + NADPH → Glutaryl-ACP methyl ester + NADP+ | cytosol | - | - | -
Glutaryl-ACP condensation catalyzed by FabB or FabF | Glutaryl-ACP methyl ester + H+ + Malonyl-[acyl-carrier protein] → 3-ketopimeloyl-ACP methyl ester + acyl carrier protein + CO2 | cytosol | - | - | -
3-ketoacyl-ACP-reductase (FabG) | 3-ketopimeloyl-ACP methyl ester + H+ + NADPH → 3-hydroxypimeloyl-ACP methyl ester + NADP+ | cytosol | - | - | -
3-hydroxyacyl-ACP-dehydratase (FabZ) | 3-hydroxypimeloyl-ACP methyl ester → Enoylpimeloyl-ACP methyl ester + H2O | cytosol | - | - | -
Enoyl-ACP-reductase (FabI) | Enoylpimeloyl-ACP methyl ester + H+ + NADPH → NADP+ + Pimeloyl-ACP methyl ester | cytosol | - | - | -
Cleavage of ester from pimeloyl-ACP methyl ester (BioH) | H2O + Pimeloyl-ACP methyl ester → H+ + methanol + Pimeloyl-ACP | cytosol | 3.1.1.85 | 1221309.3.2384_4.peg | -

Genes: 1221309.3.2385.peg, B801_RS0114605, B801_RS0104840, B801_RS0104845, WP_017399664.1, 1221309.3.1818.peg, 1221309.3.2388.peg, 1221309.3.2384_4.peg